Pathway: RNA polymerase - Bacillus sp. YP1
KEGG pathway bacy03020
Organism: Bacillus sp. YP1 (Prokaryotes > Bacteria > Bacilli > Bacillus)
Projected from a reference pathway through KEGG orthologs, so not all of it need apply to this organism.
Class: Genetic Information Processing > Transcription

Genes
- QF06_19610: DNA-directed RNA polymerase subunit beta [K03043; EC 2.7.7.6]
- QF06_19615: DNA-directed RNA polymerase subunit beta' [K03046; EC 2.7.7.6]
- QF06_19795: DNA-directed RNA polymerase subunit alpha [K03040; EC 2.7.7.6]
- QF06_06870: DNA-directed RNA polymerase subunit omega [K03060; EC 2.7.7.6]
- QF06_16990: DNA-directed RNA polymerase subunit delta [K03048]
